Cardiolipin Biosynthesis CL(a-13:0/a-21:0/18:2(9Z,11Z)/i-18:0) (SMP0044623, PW045527)

Organism: Homo sapiens
Category: Disease

Reactions and transport
1. NADH + Dihydroxyacetone phosphate + Hydrogen Ion => NAD + Glycerol 3-phosphate; catalysed by Glycerol-3-phosphate dehydrogenase [NAD(+)], cytoplasmic (GPD1)
2. Anteisotridecanoyl-CoA + Glycerol 3-phosphate => Coenzyme A + LPA(a-13:0/0:0); catalysed by Glycerol-3-phosphate acyltransferase 1, mitochondrial (GPAM)
3. Anteisoheneicosanoyl-CoA + LPA(a-13:0/0:0) => Coenzyme A + PA(a-13:0/a-21:0); catalysed by 1-acyl-sn-glycerol-3-phosphate acyltransferase epsilon (AGPAT5)
4. Cytidine triphosphate + PA(a-13:0/a-21:0) => CDP-DG(a-13:0/a-21:0) + Pyrophosphate; catalysed by Phosphatidate cytidylyltransferase 2 (CDS2); EC 2.7.7.41
5. CDP-DG(a-13:0/a-21:0) + Glycerol 3-phosphate => Cytidine monophosphate + PGP(a-13:0/a-21:0); catalysed by CDP-diacylglycerol--glycerol-3-phosphate 3-phosphatidyltransferase, mitochondrial (PGS1); EC 2.7.8.5
6. PGP(a-13:0/a-21:0) + Water => PG(a-13:0/a-21:0) + Phosphate; catalysed by Phosphatidylglycerophosphatase and protein-tyrosine phosphatase 1 (PTPMT1)
7. PG(a-13:0/a-21:0) + CDP-DG(18:2(9Z,11Z)/i-18:0) => CL(a-13:0/a-21:0/18:2(9Z,11Z)/i-18:0) + Cytidine monophosphate; catalysed by Cardiolipin synthase (CRLS1)

Linked pathways
Glycolysis via Dihydroxyacetone phosphate

Proteins
Phosphatidate cytidylyltransferase 2 (CDS2, O95674); Cardiolipin synthase (CRLS1, Q9UJA2); CDP-diacylglycerol--glycerol-3-phosphate 3-phosphatidyltransferase, mitochondrial (PGS1, Q32NB8); Glycerol-3-phosphate acyltransferase 1, mitochondrial (GPAM, Q9HCL2); Glycerol-3-phosphate dehydrogenase [NAD(+)], cytoplasmic (GPD1, P21695); Phosphatidylglycerophosphatase and protein-tyrosine phosphatase 1 (PTPMT1, Q8WUK0); 1-acyl-sn-glycerol-3-phosphate acyltransferase epsilon (AGPAT5, Q9NUQ2)

Metabolites
Anteisoheneicosanoyl-CoA; Anteisotridecanoyl-CoA; CDP-DG(18:2(9Z,11Z)/i-18:0); CDP-DG(a-13:0/a-21:0); CL(a-13:0/a-21:0/18:2(9Z,11Z)/i-18:0); Coenzyme A; Cytidine monophosphate; Cytidine triphosphate; Dihydroxyacetone phosphate; Glycerol 3-phosphate; Hydrogen Ion; LPA(a-13:0/0:0); NAD; NADH; PA(a-13:0/a-21:0); PG(a-13:0/a-21:0); PGP(a-13:0/a-21:0); Phosphate; Pyrophosphate; Water

Summary
Cardiolipin (CL) is an important component of the inner mitochondrial membrane where it constitutes about 20% of the total lipid composition. It is essential for the optimal function of numerous enzymes that are involved in mitochondrial energy metabolism. (Wikipedia) Cardiolipin biosynthesis occurs mainly in the mitochondria, but there also exists an alternative synthesis route for CDP-diacylglycerol that takes place in the endoplasmic reticulum. This second route may supplement this pathway. All membrane-localized enzymes are coloured dark green in the image. First, dihydroxyacetone phosphate (or glycerone phosphate) from glycolysis is used by the cytosolic enzyme glycerol-3-phosphate dehydrogenase [NAD(+)] to synthesize sn-glycerol 3-phosphate. Second, the mitochondrial outer membrane enzyme glycerol-3-phosphate acyltransferase esterifies an acyl-group to the sn-1 position of sn-glycerol 3-phosphate to form 1-acyl-sn-glycerol 3-phosphate (lysophosphatidic acid or LPA). Third, the enzyme 1-acyl-sn-glycerol-3-phosphate acyltransferase converts LPA into phosphatidic acid (PA or 1,2-diacyl-sn-glycerol 3-phosphate) by esterifying an acyl-group to the sn-2 position of the glycerol backbone. PA is then transferred to the inner mitochondrial membrane to continue cardiolipin synthesis. Fourth, magnesium-dependent phosphatidate cytidylyltransferase catalyzes the conversion of PA into CDP-diacylglycerol. Fifth, CDP-diacylglycerol--glycerol-3-phosphate 3-phosphatidyltransferase synthesizes phosphatidylglycerophosphate (PGP). Sixth, phosphatidylglycerophosphatase and protein-tyrosine phosphatase dephosphorylates PGP to form phosphatidylglycerol (PG). Last, cardiolipin synthase catalyzes the synthesis of cardiolipin by transferring a phosphatidyl group from a second CDP-diacylglycerol to PG. It requires a divalent metal cation cofactor. Newly synthesized cardiolipins undergo remodeling, a process carried out by the enzyme tafazzin. A mutated tafazzin gene disrupts this post-synthetic remodeling and causes Barth syndrome (BTHS), an X-linked human disease (PMID: 16973164). BTHS patients seem to lack acyl specificity and consequently, many potential cardiolipin species can exist (PMID: 16226238).

References
PMID 16678169, PMID 21173190, PMID 22409430, PMID 18238778, PMID 16460752, PMID 24549054, PMID 7772607, PMID 14702039, PMID 17974005